Metabolic pathways - Pollutimonas thiosulfatoxidans (part 1 of 4)
KEGG pathway pus01100
Organism: Pollutimonas thiosulfatoxidans (Prokaryotes > Bacteria > Betaproteobacteria > Pollutimonas)
The steps and any description are KEGG's general ones. This genome's genes are matched to them by orthology.
Only part of this genome's gene assignments is listed here.
Class: Pathway map

beta-Oxidation (module M00087, complete in this genome):
1. Palmitoyl-CoA <=> trans-Hexadec-2-enoyl-CoA. Palmitoyl-CoA + FAD <=> trans-Hexadec-2-enoyl-CoA + FADH2 (R01279, EC 1.3.8.7, 1.3.99.-). Catalysed by acyl-CoA dehydrogenase: CKA81_01725; acyl-CoA dehydrogenase: fadE (CKA81_09565).
2. trans-Hexadec-2-enoyl-CoA <=> (S)-3-Hydroxyhexadecanoyl-CoA. (S)-3-Hydroxyhexadecanoyl-CoA <=> trans-Hexadec-2-enoyl-CoA + H2O (R04738, EC 4.2.1.17). Catalysed by enoyl-CoA hydratase: CKA81_11410; 3-hydroxyacyl-CoA dehydrogenase / enoyl-CoA hydratase / 3-hydroxybutyryl-CoA epimerase: CKA81_14630.
3. (S)-3-Hydroxyhexadecanoyl-CoA <=> 3-Oxopalmitoyl-CoA. (S)-3-Hydroxyhexadecanoyl-CoA + NAD+ <=> 3-Oxopalmitoyl-CoA + NADH + H+ (R04737, EC 1.1.1.35). Catalysed by 3-hydroxyacyl-CoA dehydrogenase / enoyl-CoA hydratase / 3-hydroxybutyryl-CoA epimerase: CKA81_14630.
4. 3-Oxopalmitoyl-CoA <=> Tetradecanoyl-CoA + Acetyl-CoA. Reaction R03991.
5. Tetradecanoyl-CoA <=> trans-Tetradec-2-enoyl-CoA. Tetradecanoyl-CoA + FAD <=> trans-Tetradec-2-enoyl-CoA + FADH2 (R03990, EC 1.3.8.7, 1.3.99.-). Catalysed by acyl-CoA dehydrogenase: CKA81_01725; acyl-CoA dehydrogenase: fadE.
6. trans-Tetradec-2-enoyl-CoA <=> (S)-3-Hydroxytetradecanoyl-CoA. (S)-3-Hydroxytetradecanoyl-CoA <=> trans-Tetradec-2-enoyl-CoA + H2O (R04740, EC 4.2.1.17). Catalysed by enoyl-CoA hydratase: CKA81_11410; 3-hydroxyacyl-CoA dehydrogenase / enoyl-CoA hydratase / 3-hydroxybutyryl-CoA epimerase: CKA81_14630.
7. (S)-3-Hydroxytetradecanoyl-CoA <=> 3-Oxotetradecanoyl-CoA. (S)-3-Hydroxytetradecanoyl-CoA + NAD+ <=> 3-Oxotetradecanoyl-CoA + NADH (R04739, EC 1.1.1.35). Catalysed by 3-hydroxyacyl-CoA dehydrogenase / enoyl-CoA hydratase / 3-hydroxybutyryl-CoA epimerase: CKA81_14630.
8. 3-Oxotetradecanoyl-CoA <=> Lauroyl-CoA + Acetyl-CoA. Reaction R03858.
9. Lauroyl-CoA <=> 2-trans-Dodecenoyl-CoA. Lauroyl-CoA + FAD <=> 2-trans-Dodecenoyl-CoA + FADH2 (R03857, EC 1.3.8.7, 1.3.99.-). Catalysed by acyl-CoA dehydrogenase: CKA81_01725; acyl-CoA dehydrogenase: fadE.
10. 2-trans-Dodecenoyl-CoA <=> (S)-3-Hydroxydodecanoyl-CoA. (S)-3-Hydroxydodecanoyl-CoA <=> 2-trans-Dodecenoyl-CoA + H2O (R04170, EC 4.2.1.17). Catalysed by enoyl-CoA hydratase: CKA81_11410; 3-hydroxyacyl-CoA dehydrogenase / enoyl-CoA hydratase / 3-hydroxybutyryl-CoA epimerase: CKA81_14630.
11. (S)-3-Hydroxydodecanoyl-CoA <=> 3-Oxododecanoyl-CoA. (S)-3-Hydroxydodecanoyl-CoA + NAD+ <=> 3-Oxododecanoyl-CoA + NADH + H+ (R04741, EC 1.1.1.35). Catalysed by 3-hydroxyacyl-CoA dehydrogenase / enoyl-CoA hydratase / 3-hydroxybutyryl-CoA epimerase: CKA81_14630.
12. 3-Oxododecanoyl-CoA <=> Decanoyl-CoA + Acetyl-CoA. Reaction R04742.
13. Decanoyl-CoA <=> trans-Dec-2-enoyl-CoA. Decanoyl-CoA + FAD <=> trans-Dec-2-enoyl-CoA + FADH2 (R04754, EC 1.3.8.7, 1.3.99.-). Catalysed by acyl-CoA dehydrogenase: CKA81_01725; acyl-CoA dehydrogenase: fadE.
14. trans-Dec-2-enoyl-CoA <=> (S)-Hydroxydecanoyl-CoA. (S)-Hydroxydecanoyl-CoA <=> trans-Dec-2-enoyl-CoA + H2O (R04744, EC 4.2.1.17). Catalysed by enoyl-CoA hydratase: CKA81_11410; 3-hydroxyacyl-CoA dehydrogenase / enoyl-CoA hydratase / 3-hydroxybutyryl-CoA epimerase: CKA81_14630.
15. (S)-Hydroxydecanoyl-CoA <=> 3-Oxodecanoyl-CoA. Reaction R04743.
16. 3-Oxodecanoyl-CoA <=> Octanoyl-CoA + Acetyl-CoA. Reaction R03778.
17. Octanoyl-CoA <=> trans-Oct-2-enoyl-CoA. Octanoyl-CoA + FAD <=> trans-Oct-2-enoyl-CoA + FADH2 (R03777, EC 1.3.8.7, 1.3.99.-). Catalysed by acyl-CoA dehydrogenase: CKA81_01725; acyl-CoA dehydrogenase: fadE.
18. trans-Oct-2-enoyl-CoA <=> (S)-3-Hydroxyoctanoyl-CoA. (S)-3-Hydroxyoctanoyl-CoA <=> trans-Oct-2-enoyl-CoA + H2O (R04746, EC 4.2.1.17). Catalysed by enoyl-CoA hydratase: CKA81_11410; 3-hydroxyacyl-CoA dehydrogenase / enoyl-CoA hydratase / 3-hydroxybutyryl-CoA epimerase: CKA81_14630.
19. (S)-3-Hydroxyoctanoyl-CoA <=> 3-Oxooctanoyl-CoA. (S)-3-Hydroxyoctanoyl-CoA + NAD+ <=> 3-Oxooctanoyl-CoA + NADH + H+ (R04745, EC 1.1.1.35). Catalysed by 3-hydroxyacyl-CoA dehydrogenase / enoyl-CoA hydratase / 3-hydroxybutyryl-CoA epimerase: CKA81_14630.
20. 3-Oxooctanoyl-CoA <=> Hexanoyl-CoA + Acetyl-CoA. Reaction R04747.
21. Hexanoyl-CoA <=> trans-Hex-2-enoyl-CoA. Hexanoyl-CoA + FAD <=> trans-Hex-2-enoyl-CoA + FADH2 (R04751, EC 1.3.8.7, 1.3.99.-). Catalysed by acyl-CoA dehydrogenase: CKA81_01725; acyl-CoA dehydrogenase: fadE.
22. trans-Hex-2-enoyl-CoA <=> (S)-Hydroxyhexanoyl-CoA. (S)-Hydroxyhexanoyl-CoA <=> trans-Hex-2-enoyl-CoA + H2O (R04749, EC 4.2.1.17). Catalysed by enoyl-CoA hydratase: CKA81_11410; 3-hydroxyacyl-CoA dehydrogenase / enoyl-CoA hydratase / 3-hydroxybutyryl-CoA epimerase: CKA81_14630.
23. (S)-Hydroxyhexanoyl-CoA <=> 3-Oxohexanoyl-CoA. (S)-Hydroxyhexanoyl-CoA + NAD+ <=> 3-Oxohexanoyl-CoA + NADH + H+ (R04748, EC 1.1.1.35). Catalysed by 3-hydroxyacyl-CoA dehydrogenase / enoyl-CoA hydratase / 3-hydroxybutyryl-CoA epimerase: CKA81_14630.
24. 3-Oxohexanoyl-CoA <=> Butanoyl-CoA + Acetyl-CoA. Acetyl-CoA + Butanoyl-CoA <=> CoA + 3-Oxohexanoyl-CoA (R01177, EC 2.3.1.9). Catalysed by acetyl-CoA C-acetyltransferase: CKA81_00350, CKA81_06275, CKA81_09240, CKA81_12795, CKA81_14145, CKA81_14635.
25. Butanoyl-CoA <=> Crotonoyl-CoA. Butanoyl-CoA + FAD <=> FADH2 + Crotonoyl-CoA (R01175, EC 1.3.8.7, 1.3.99.-). Catalysed by acyl-CoA dehydrogenase: CKA81_01725; acyl-CoA dehydrogenase: fadE.
26. Crotonoyl-CoA <=> (S)-3-Hydroxybutanoyl-CoA. (S)-3-Hydroxybutanoyl-CoA <=> Crotonoyl-CoA + H2O (R03026, EC 4.2.1.17). Catalysed by enoyl-CoA hydratase: CKA81_11410; 3-hydroxyacyl-CoA dehydrogenase / enoyl-CoA hydratase / 3-hydroxybutyryl-CoA epimerase: CKA81_14630.
27. (S)-3-Hydroxybutanoyl-CoA <=> Acetoacetyl-CoA. (S)-3-Hydroxybutanoyl-CoA + NAD+ <=> Acetoacetyl-CoA + NADH + H+ (R01975, EC 1.1.1.35). Catalysed by 3-hydroxyacyl-CoA dehydrogenase / enoyl-CoA hydratase / 3-hydroxybutyryl-CoA epimerase: CKA81_14630.
28. Acetoacetyl-CoA <=> Acetyl-CoA. 2 Acetyl-CoA <=> CoA + Acetoacetyl-CoA (R00238, EC 2.3.1.9). Catalysed by acetyl-CoA C-acetyltransferase: CKA81_00350, CKA81_06275, CKA81_09240, CKA81_12795, CKA81_14145, CKA81_14635.

Fatty acid biosynthesis, elongation (module M00083, complete in this genome):
1. Acetyl-[acyl-carrier protein] + Malonyl-[acyl-carrier protein] <=> Acetoacetyl-[acp]. Acetyl-[acyl-carrier protein] + Malonyl-[acyl-carrier protein] <=> Acetoacetyl-[acp] + CO2 + Acyl-carrier protein (R04355, EC 2.3.1.179). Catalysed by 3-oxoacyl-[acyl-carrier-protein] synthase II: fabF (CKA81_02360).
2. Acetoacetyl-[acp] <=> (3R)-3-Hydroxybutanoyl-[acyl-carrier protein]. (3R)-3-Hydroxybutanoyl-[acyl-carrier protein] + NADP+ <=> Acetoacetyl-[acp] + NADPH + H+ (R04533, EC 1.1.1.100). Catalysed by 3-oxoacyl-[acyl-carrier protein] reductase: fabG (CKA81_03930), CKA81_10385, CKA81_15155.
3. (3R)-3-Hydroxybutanoyl-[acyl-carrier protein] <=> But-2-enoyl-[acyl-carrier protein]. (3R)-3-Hydroxybutanoyl-[acyl-carrier protein] <=> But-2-enoyl-[acyl-carrier protein] + H2O (R04428, EC 4.2.1.59). Catalysed by 3-hydroxyacyl-[acyl-carrier-protein] dehydratase: fabZ (CKA81_06055).
4. But-2-enoyl-[acyl-carrier protein] <=> Butyryl-[acp]. Reaction R04429 or R04430.
5. Butyryl-[acp] + Malonyl-[acyl-carrier protein] <=> 3-Oxohexanoyl-[acp]. Butyryl-[acp] + Malonyl-[acyl-carrier protein] <=> 3-Oxohexanoyl-[acp] + CO2 + Acyl-carrier protein (R04952, EC 2.3.1.179). Catalysed by 3-oxoacyl-[acyl-carrier-protein] synthase II: fabF.
6. 3-Oxohexanoyl-[acp] <=> (3R)-3-Hydroxyhexanoyl-[acyl-carrier protein]. (3R)-3-Hydroxyhexanoyl-[acyl-carrier protein] + NADP+ <=> 3-Oxohexanoyl-[acp] + NADPH + H+ (R04953, EC 1.1.1.100). Catalysed by 3-oxoacyl-[acyl-carrier protein] reductase: fabG, CKA81_10385, CKA81_15155.
7. (3R)-3-Hydroxyhexanoyl-[acyl-carrier protein] <=> trans-Hex-2-enoyl-[acp]. (3R)-3-Hydroxyhexanoyl-[acyl-carrier protein] <=> trans-Hex-2-enoyl-[acp] + H2O (R04954, EC 4.2.1.59). Catalysed by 3-hydroxyacyl-[acyl-carrier-protein] dehydratase: fabZ.
8. trans-Hex-2-enoyl-[acp] <=> Hexanoyl-[acp]. Reaction R04955 or R04956.
9. Hexanoyl-[acp] + Malonyl-[acyl-carrier protein] <=> 3-Oxooctanoyl-[acp]. Hexanoyl-[acp] + Malonyl-[acyl-carrier protein] <=> 3-Oxooctanoyl-[acp] + CO2 + Acyl-carrier protein (R04957, EC 2.3.1.179). Catalysed by 3-oxoacyl-[acyl-carrier-protein] synthase II: fabF.
10. 3-Oxooctanoyl-[acp] <=> (3R)-3-Hydroxyoctanoyl-[acyl-carrier protein]. (3R)-3-Hydroxyoctanoyl-[acyl-carrier protein] + NADP+ <=> 3-Oxooctanoyl-[acp] + NADPH + H+ (R04536, EC 1.1.1.100). Catalysed by 3-oxoacyl-[acyl-carrier protein] reductase: fabG, CKA81_10385, CKA81_15155.
11. (3R)-3-Hydroxyoctanoyl-[acyl-carrier protein] <=> trans-Oct-2-enoyl-[acp]. (3R)-3-Hydroxyoctanoyl-[acyl-carrier protein] <=> trans-Oct-2-enoyl-[acp] + H2O (R04537, EC 4.2.1.59). Catalysed by 3-hydroxyacyl-[acyl-carrier-protein] dehydratase: fabZ.
12. trans-Oct-2-enoyl-[acp] <=> Octanoyl-[acp]. Reaction R04958 or R04959.
13. Octanoyl-[acp] + Malonyl-[acyl-carrier protein] <=> 3-Oxodecanoyl-[acp]. Octanoyl-[acp] + Malonyl-[acyl-carrier protein] <=> 3-Oxodecanoyl-[acp] + CO2 + Acyl-carrier protein (R04960, EC 2.3.1.179). Catalysed by 3-oxoacyl-[acyl-carrier-protein] synthase II: fabF.
14. 3-Oxodecanoyl-[acp] <=> (3R)-3-Hydroxydecanoyl-[acyl-carrier protein]. (3R)-3-Hydroxydecanoyl-[acyl-carrier protein] + NADP+ <=> 3-Oxodecanoyl-[acp] + NADPH (R04534, EC 1.1.1.100). Catalysed by 3-oxoacyl-[acyl-carrier protein] reductase: fabG, CKA81_10385, CKA81_15155.
15. (3R)-3-Hydroxydecanoyl-[acyl-carrier protein] <=> trans-Dec-2-enoyl-[acp]. (3R)-3-Hydroxydecanoyl-[acyl-carrier protein] <=> trans-Dec-2-enoyl-[acp] + H2O (R04535, EC 4.2.1.59). Catalysed by 3-hydroxyacyl-[acyl-carrier-protein] dehydratase: fabZ.
16. trans-Dec-2-enoyl-[acp] <=> Decanoyl-[acp]. Reaction R04961 or R04962.
17. Decanoyl-[acp] + Malonyl-[acyl-carrier protein] <=> 3-Oxododecanoyl-[acp]. Decanoyl-[acp] + Malonyl-[acyl-carrier protein] <=> 3-Oxododecanoyl-[acp] + CO2 + Acyl-carrier protein (R04963, EC 2.3.1.179). Catalysed by 3-oxoacyl-[acyl-carrier-protein] synthase II: fabF.
18. 3-Oxododecanoyl-[acp] <=> (3R)-3-Hydroxydodecanoyl-[acyl-carrier protein]. (3R)-3-Hydroxydodecanoyl-[acyl-carrier protein] + NADP+ <=> 3-Oxododecanoyl-[acp] + NADPH + H+ (R04964, EC 1.1.1.100). Catalysed by 3-oxoacyl-[acyl-carrier protein] reductase: fabG, CKA81_10385, CKA81_15155.
19. (3R)-3-Hydroxydodecanoyl-[acyl-carrier protein] <=> trans-Dodec-2-enoyl-[acp]. (3R)-3-Hydroxydodecanoyl-[acyl-carrier protein] <=> trans-Dodec-2-enoyl-[acp] + H2O (R04965, EC 4.2.1.59). Catalysed by 3-hydroxyacyl-[acyl-carrier-protein] dehydratase: fabZ.
20. trans-Dodec-2-enoyl-[acp] <=> Dodecanoyl-[acyl-carrier protein]. Reaction R04724 or R04725.
21. Dodecanoyl-[acyl-carrier protein] + Malonyl-[acyl-carrier protein] <=> 3-Oxotetradecanoyl-[acp]. Dodecanoyl-[acyl-carrier protein] + Malonyl-[acyl-carrier protein] <=> 3-Oxotetradecanoyl-[acp] + CO2 + Acyl-carrier protein (R04726, EC 2.3.1.179). Catalysed by 3-oxoacyl-[acyl-carrier-protein] synthase II: fabF.
22. 3-Oxotetradecanoyl-[acp] <=> (3R)-3-Hydroxytetradecanoyl-[acyl-carrier protein]. (3R)-3-Hydroxytetradecanoyl-[acyl-carrier protein] + NADP+ <=> 3-Oxotetradecanoyl-[acp] + NADPH + H+ (R04566, EC 1.1.1.100). Catalysed by 3-oxoacyl-[acyl-carrier protein] reductase: fabG, CKA81_10385, CKA81_15155.
23. (3R)-3-Hydroxytetradecanoyl-[acyl-carrier protein] <=> trans-Tetradec-2-enoyl-[acp]. (3R)-3-Hydroxytetradecanoyl-[acyl-carrier protein] <=> trans-Tetradec-2-enoyl-[acp] + H2O (R04568, EC 4.2.1.59). Catalysed by 3-hydroxyacyl-[acyl-carrier-protein] dehydratase: fabZ.
24. trans-Tetradec-2-enoyl-[acp] <=> Tetradecanoyl-[acp]. Reaction R04966 or R04967.
25. Tetradecanoyl-[acp] + Malonyl-[acyl-carrier protein] <=> 3-Oxohexadecanoyl-[acp]. Tetradecanoyl-[acp] + Malonyl-[acyl-carrier protein] <=> 3-Oxohexadecanoyl-[acp] + CO2 + Acyl-carrier protein (R04968, EC 2.3.1.179). Catalysed by 3-oxoacyl-[acyl-carrier-protein] synthase II: fabF.
26. 3-Oxohexadecanoyl-[acp] <=> (3R)-3-Hydroxypalmitoyl-[acyl-carrier protein]. (3R)-3-Hydroxypalmitoyl-[acyl-carrier protein] + NADP+ <=> 3-Oxohexadecanoyl-[acp] + NADPH + H+ (R04543, EC 1.1.1.100). Catalysed by 3-oxoacyl-[acyl-carrier protein] reductase: fabG, CKA81_10385, CKA81_15155.
27. (3R)-3-Hydroxypalmitoyl-[acyl-carrier protein] <=> trans-Hexadec-2-enoyl-[acp]. (3R)-3-Hydroxypalmitoyl-[acyl-carrier protein] <=> trans-Hexadec-2-enoyl-[acp] + H2O (R04544, EC 4.2.1.59). Catalysed by 3-hydroxyacyl-[acyl-carrier-protein] dehydratase: fabZ.
28. trans-Hexadec-2-enoyl-[acp] <=> Hexadecanoyl-[acp]. Reaction R04969 or R04970.

Methylcitrate cycle (module M00982, complete in this genome):
1. Oxaloacetate + Propanoyl-CoA <=> 2-Methylcitrate. 2-Methylcitrate + CoA <=> Propanoyl-CoA + Oxaloacetate + H2O (R00931, EC 2.3.3.5). Catalysed by 2-methylcitrate synthase: CKA81_08160.
2. 2-Methylcitrate <=> 2-Methyl-trans-aconitate. 2-Methylcitrate <=> 2-Methyl-trans-aconitate + H2O (R11263, EC 4.2.1.117). Catalysed by 2-methylcitrate dehydratase (2-methyl-trans-aconitate forming): acnD (CKA81_08165).
3. 2-Methyl-trans-aconitate <=> (Z)-But-2-ene-1,2,3-tricarboxylate (R11264, EC 5.3.3.-). Catalysed by 2-methylaconitate isomerase: prpF (CKA81_08170).
Alternative to steps 2-3: 2-Methylcitrate <=> (Z)-But-2-ene-1,2,3-tricarboxylate. 2-Methylcitrate <=> (Z)-But-2-ene-1,2,3-tricarboxylate + H2O (R04424, EC 4.2.1.79). Catalysed by 2-methylcitrate dehydratase: CKA81_08175.
4. (Z)-But-2-ene-1,2,3-tricarboxylate <=> (2S,3R)-3-Hydroxybutane-1,2,3-tricarboxylate. (2S,3R)-3-Hydroxybutane-1,2,3-tricarboxylate <=> (Z)-But-2-ene-1,2,3-tricarboxylate + H2O (R04425, EC 4.2.1.99). Catalysed by aconitate hydratase 2 / 2-methylisocitrate dehydratase: acnB (CKA81_08185); aconitate hydratase A / 2-methylisocitrate dehydratase: acnA (CKA81_15485).
5. (2S,3R)-3-Hydroxybutane-1,2,3-tricarboxylate <=> Succinate. (2S,3R)-3-Hydroxybutane-1,2,3-tricarboxylate <=> Pyruvate + Succinate (R00409, EC 4.1.3.30). Catalysed by isocitrate/methylisocitrate lyase: CKA81_07045; methylisocitrate lyase: CKA81_08155.
6. Succinate <=> Fumarate. Quinone + Succinate <=> Hydroquinone + Fumarate (R02164, EC 1.3.5.1). Catalysed by succinate dehydrogenase flavoprotein subunit: CKA81_08130; succinate dehydrogenase iron-sulfur subunit: sdhB (CKA81_08125), sdhB (CKA81_16910); succinate dehydrogenase cytochrome b subunit: sdhC (CKA81_08140), sdhC (CKA81_16920); succinate dehydrogenase membrane anchor subunit: sdhD (CKA81_08135), sdhD (CKA81_16915).
7. Fumarate <=> (S)-Malate. (S)-Malate <=> Fumarate + H2O (R01082, EC 4.2.1.2). Catalysed by fumarate hydratase, class II: fumC (CKA81_05640).
8. (S)-Malate <=> Oxaloacetate. (S)-Malate + NAD+ <=> Oxaloacetate + NADH + H+ (R00342, EC 1.1.1.37). Catalysed by malate dehydrogenase: CKA81_08150.

Histidine biosynthesis, PRPP => histidine (module M00026, complete in this genome):
1. 5-Phospho-alpha-D-ribose 1-diphosphate <=> 1-(5-Phospho-D-ribosyl)-ATP. Reaction R01071.
2. 1-(5-Phospho-D-ribosyl)-ATP <=> Phosphoribosyl-AMP. 1-(5-Phospho-D-ribosyl)-ATP + H2O <=> Phosphoribosyl-AMP + Diphosphate (R04035, EC 3.6.1.31). Catalysed by phosphoribosyl-ATP pyrophosphohydrolase: CKA81_13705.
3. Phosphoribosyl-AMP <=> 5-(5-Phospho-D-ribosylaminoformimino)-1-(5-phosphoribosyl)-imidazole-4-carboxamide. Phosphoribosyl-AMP + H2O <=> 5-(5-Phospho-D-ribosylaminoformimino)-1-(5-phosphoribosyl)-imidazole-4-carboxamide (R04037, EC 3.5.4.19). Catalysed by phosphoribosyl-AMP cyclohydrolase: CKA81_13700.
4. 5-(5-Phospho-D-ribosylaminoformimino)-1-(5-phosphoribosyl)-imidazole-4-carboxamide <=> N-(5'-Phospho-D-1'-ribulosylformimino)-5-amino-1-(5''-phospho-D-ribosyl)-4-imidazolecarboxamide (R04640, EC 5.3.1.16). Catalysed by phosphoribosylformimino-5-aminoimidazole carboxamide ribotide isomerase: hisA (CKA81_13690).
5. N-(5'-Phospho-D-1'-ribulosylformimino)-5-amino-1-(5''-phospho-D-ribosyl)-4-imidazolecarboxamide <=> D-erythro-1-(Imidazol-4-yl)glycerol 3-phosphate. N-(5'-Phospho-D-1'-ribulosylformimino)-5-amino-1-(5''-phospho-D-ribosyl)-4-imidazolecarboxamide + L-Glutamine <=> D-erythro-1-(Imidazol-4-yl)glycerol 3-phosphate + 1-(5'-Phosphoribosyl)-5-amino-4-imidazolecarboxamide + L-Glutamate (R04558, EC 4.3.2.10). Catalysed by imidazole glycerol-phosphate synthase subunit HisH: hisH (CKA81_13345), hisH (CKA81_13685).
6. D-erythro-1-(Imidazol-4-yl)glycerol 3-phosphate <=> 3-(Imidazol-4-yl)-2-oxopropyl phosphate. Reaction R03457.
7. 3-(Imidazol-4-yl)-2-oxopropyl phosphate <=> L-Histidinol phosphate. Reaction R03243.
8. L-Histidinol phosphate <=> L-Histidinol. Reaction R03013.
9. L-Histidinol <=> L-Histidinal. L-Histidinol + NAD+ <=> L-Histidinal + NADH + H+ (R03012, EC 1.1.1.23). Catalysed by histidinol dehydrogenase: hisD (CKA81_13675).
10. L-Histidinal <=> L-Histidine. L-Histidinal + H2O + NAD+ <=> L-Histidine + NADH + H+ (R01163, EC 1.1.1.23). Catalysed by histidinol dehydrogenase: hisD.

Glyoxylate cycle (module M00012, complete in this genome):
1. Acetyl-CoA + Oxaloacetate <=> Citrate. Citrate + CoA <=> Acetyl-CoA + H2O + Oxaloacetate (R00351, EC 2.3.3.1, 2.3.3.5). Catalysed by citrate synthase: gltA (CKA81_08115); 2-methylcitrate synthase: CKA81_08160.
2. Citrate <=> cis-Aconitate. Citrate <=> cis-Aconitate + H2O (R01325, EC 4.2.1.3). Catalysed by aconitate hydratase: acnA; aconitate hydratase 2 / 2-methylisocitrate dehydratase: acnB.
3. cis-Aconitate <=> Isocitrate. Isocitrate <=> cis-Aconitate + H2O (R01900, EC 4.2.1.3). Catalysed by aconitate hydratase: acnA; aconitate hydratase 2 / 2-methylisocitrate dehydratase: acnB.
4. Isocitrate <=> Glyoxylate. Isocitrate <=> Succinate + Glyoxylate (R00479, EC 4.1.3.1). Catalysed by isocitrate/methylisocitrate lyase: CKA81_07045.
5. Acetyl-CoA + Glyoxylate <=> (S)-Malate. (S)-Malate + CoA <=> Acetyl-CoA + H2O + Glyoxylate (R00472, EC 2.3.3.9). Catalysed by malate synthase: CKA81_14250.
6. (S)-Malate <=> Oxaloacetate. Reaction R00342 (CKA81_08150), as in step 8 of module M00982.

Adenine ribonucleotide degradation, AMP => Urate (module M00958, complete in this genome):
1. AMP <=> IMP. Reaction R00181.
2. IMP <=> Inosine. IMP + H2O <=> Inosine + Orthophosphate (R01126, EC 3.1.3.5). Catalysed by 5'/3'-nucleotidase: CKA81_06420.
3. From the substrate of step 1: AMP <=> Adenosine. AMP + H2O <=> Adenosine + Orthophosphate (R00183, EC 3.1.3.5). Catalysed by 5'/3'-nucleotidase: CKA81_06420.
4. Adenosine <=> Inosine. Adenosine + H2O <=> Inosine + Ammonia (R01560, EC 3.5.4.4). Catalysed by purine-nucleoside/S-methyl-5'-thioadenosine phosphorylase / adenosine deaminase: CKA81_08055.
5. Inosine <=> Hypoxanthine. Inosine + Orthophosphate <=> Hypoxanthine + alpha-D-Ribose 1-phosphate (R01863, EC 2.4.2.1). Catalysed by purine-nucleoside/S-methyl-5'-thioadenosine phosphorylase / adenosine deaminase: CKA81_08055.
6. Hypoxanthine <=> Xanthine. Hypoxanthine + NAD+ + H2O <=> Xanthine + NADH + H+ (R01768, EC 1.17.1.4). Catalysed by xanthine dehydrogenase small subunit: xdhA (CKA81_06855); xanthine dehydrogenase large subunit: xdhB (CKA81_06850).
7. Xanthine <=> Urate. Xanthine + NAD+ + H2O <=> Urate + NADH + H+ (R02103, EC 1.17.1.4). Catalysed by xanthine dehydrogenase small subunit: xdhA; xanthine dehydrogenase large subunit: xdhB.

Tyrosine degradation, tyrosine => homogentisate (module M00044, complete in this genome):
1. L-Tyrosine <=> 3-(4-Hydroxyphenyl)pyruvate. L-Tyrosine + 2-Oxoglutarate <=> 3-(4-Hydroxyphenyl)pyruvate + L-Glutamate (R00734, EC 2.6.1.57). Catalysed by aromatic-amino-acid transaminase: CKA81_04070.
2. 3-(4-Hydroxyphenyl)pyruvate <=> Homogentisate. 3-(4-Hydroxyphenyl)pyruvate + Oxygen <=> Homogentisate + CO2 (R02521, EC 1.13.11.27). Catalysed by 4-hydroxyphenylpyruvate dioxygenase: hppD (CKA81_09825).
3. Homogentisate <=> 4-Maleylacetoacetate. Homogentisate + Oxygen <=> 4-Maleylacetoacetate (R02519, EC 1.13.11.5). Catalysed by homogentisate 1,2-dioxygenase: CKA81_00540, CKA81_10420.
4. 4-Maleylacetoacetate <=> 4-Fumarylacetoacetate (R03181, EC 5.2.1.2). Catalysed by maleylacetoacetate isomerase: maiA (CKA81_02680).
5. 4-Fumarylacetoacetate <=> Acetoacetate + Fumarate. Acetoacetate + Fumarate <=> 4-Fumarylacetoacetate + H2O (R01364, EC 3.7.1.2). Catalysed by fumarylacetoacetase: fahA (CKA81_00535), fahA (CKA81_10415).

Citrate cycle, second carbon oxidation, 2-oxoglutarate => oxaloacetate (module M00011, complete in this genome):
1. 2-Oxoglutarate + Enzyme N6-(lipoyl)lysine => [Dihydrolipoyllysine-residue succinyltransferase] S-succinyldihydrolipoyllysine. 2-Oxoglutarate + Thiamin diphosphate <=> 3-Carboxy-1-hydroxypropyl-ThPP + CO2 (R00621, EC 1.2.4.2). Catalysed by 2-oxoglutarate dehydrogenase E1 component: CKA81_08105. Then: 3-Carboxy-1-hydroxypropyl-ThPP + Enzyme N6-(lipoyl)lysine <=> [Dihydrolipoyllysine-residue succinyltransferase] S-succinyldihydrolipoyllysine + Thiamin diphosphate (R03316, EC 1.2.4.2). Catalysed by 2-oxoglutarate dehydrogenase E1 component: CKA81_08105. Alternatively: 2-Oxoglutarate + Enzyme N6-(lipoyl)lysine <=> [Dihydrolipoyllysine-residue succinyltransferase] S-succinyldihydrolipoyllysine + CO2 (R01700, EC 1.2.4.2). Catalysed by 2-oxoglutarate dehydrogenase E1 component: CKA81_08105.
2. [Dihydrolipoyllysine-residue succinyltransferase] S-succinyldihydrolipoyllysine => Succinyl-CoA + Enzyme N6-(dihydrolipoyl)lysine. Reaction R02570.
3. Enzyme N6-(dihydrolipoyl)lysine <=> Enzyme N6-(lipoyl)lysine. Enzyme N6-(dihydrolipoyl)lysine + NAD+ <=> Enzyme N6-(lipoyl)lysine + NADH + H+ (R07618, EC 1.8.1.4). Catalysed by dihydrolipoyl dehydrogenase: lpdA (CKA81_04315), lpdA (CKA81_06150), CKA81_06195, lpdA (CKA81_08095), CKA81_08790.
4. Succinyl-CoA <=> Succinate. ATP + Succinate + CoA <=> ADP + Orthophosphate + Succinyl-CoA (R00405, EC 6.2.1.5). Catalysed by succinyl-CoA synthetase alpha subunit: CKA81_06550; succinyl-CoA synthetase beta subunit: CKA81_06555.
5. Succinate <=> Fumarate. Reaction R02164 (CKA81_08130, sdhB, sdhC, sdhD), as in step 6 of module M00982.
6. Fumarate <=> (S)-Malate. Reaction R01082 (fumC), as in step 7 of module M00982.
7. (S)-Malate <=> Oxaloacetate. Reaction R00342 (CKA81_08150), as in step 8 of module M00982.

Pentose phosphate pathway, oxidative phase, glucose-6P => ribulose-5P (module M00006, complete in this genome):
1. beta-D-Glucose 6-phosphate <=> D-Glucono-1,5-lactone 6-phosphate. beta-D-Glucose 6-phosphate + NADP+ <=> D-Glucono-1,5-lactone 6-phosphate + NADPH + H+ (R02736, EC 1.1.1.363, 1.1.1.49). Catalysed by glucose-6-phosphate 1-dehydrogenase: zwf (CKA81_05670), zwf (CKA81_08290). Alternatively: beta-D-Glucose 6-phosphate + NAD+ <=> D-Glucono-1,5-lactone 6-phosphate + NADH + H+ (R10907, EC 1.1.1.363). Catalysed by glucose-6-phosphate 1-dehydrogenase: zwf.
2. D-Glucono-1,5-lactone 6-phosphate <=> 6-Phospho-D-gluconate. D-Glucono-1,5-lactone 6-phosphate + H2O <=> 6-Phospho-D-gluconate (R02035, EC 3.1.1.31). Catalysed by 6-phosphogluconolactonase: pgl (CKA81_08295).
3. 6-Phospho-D-gluconate <=> D-Ribulose 5-phosphate. 6-Phospho-D-gluconate + NADP+ <=> D-Ribulose 5-phosphate + CO2 + NADPH + H+ (R01528, EC 1.1.1.44). Catalysed by 6-phosphogluconate dehydrogenase: gnd (CKA81_05665). Alternatively: 6-Phospho-D-gluconate + NAD+ <=> D-Ribulose 5-phosphate + CO2 + NADH + H+ (R10221, EC 1.1.1.343). Catalysed by 6-phosphogluconate dehydrogenase: gnd.

Ectoine biosynthesis, aspartate => ectoine (module M00033, complete in this genome):
1. L-Aspartate <=> 4-Phospho-L-aspartate. Reaction R00480.
2. 4-Phospho-L-aspartate <=> L-Aspartate 4-semialdehyde. L-Aspartate 4-semialdehyde + Orthophosphate + NADP+ <=> 4-Phospho-L-aspartate + NADPH + H+ (R02291, EC 1.2.1.11). Catalysed by aspartate-semialdehyde dehydrogenase: asd (CKA81_05075).
3. L-Aspartate 4-semialdehyde <=> L-2,4-Diaminobutanoate. L-Glutamate + L-Aspartate 4-semialdehyde <=> 2-Oxoglutarate + L-2,4-Diaminobutanoate (R06977, EC 2.6.1.76). Catalysed by diaminobutyrate-2-oxoglutarate transaminase: ectB (CKA81_07525).
4. L-2,4-Diaminobutanoate <=> N(gamma)-Acetyldiaminobutyrate. L-2,4-Diaminobutanoate + Acetyl-CoA <=> N(gamma)-Acetyldiaminobutyrate + CoA (R06978, EC 2.3.1.178). Catalysed by L-2,4-diaminobutyric acid acetyltransferase: ectA (CKA81_07530).
5. N(gamma)-Acetyldiaminobutyrate <=> Ectoine. N(gamma)-Acetyldiaminobutyrate <=> H2O + Ectoine (R06979, EC 4.2.1.108). Catalysed by L-ectoine synthase: ectC (CKA81_07520).

Glycolysis, core module involving three-carbon compounds (module M00002, complete in this genome):
1. Glycerone phosphate <=> D-Glyceraldehyde 3-phosphate. Reaction R01015.
2. D-Glyceraldehyde 3-phosphate <=> 3-Phospho-D-glyceroyl phosphate. D-Glyceraldehyde 3-phosphate + Orthophosphate + NAD+ <=> 3-Phospho-D-glyceroyl phosphate + NADH + H+ (R01061, EC 1.2.1.12). Catalysed by glyceraldehyde 3-phosphate dehydrogenase (phosphorylating): gap (CKA81_00965).
3. 3-Phospho-D-glyceroyl phosphate <=> 3-Phospho-D-glycerate. ATP + 3-Phospho-D-glycerate <=> ADP + 3-Phospho-D-glyceroyl phosphate (R01512, EC 2.7.2.3). Catalysed by phosphoglycerate kinase: pgk (CKA81_00970).
4. 3-Phospho-D-glycerate <=> 2-Phospho-D-glycerate. 2-Phospho-D-glycerate <=> 3-Phospho-D-glycerate (R01518, EC 5.4.2.11). Catalysed by 2,3-bisphosphoglycerate-dependent phosphoglycerate mutase: gpmA (CKA81_15860).
5. 2-Phospho-D-glycerate <=> Phosphoenolpyruvate. Reaction R00658.
6. Phosphoenolpyruvate <=> Pyruvate. ATP + Pyruvate <=> ADP + Phosphoenolpyruvate (R00200, EC 2.7.1.40). Catalysed by pyruvate kinase: pyk (CKA81_07625).

Glycine cleavage system (module M00621, complete in this genome):
1. Glycine + Lipoylprotein <=> [Protein]-S8-aminomethyldihydrolipoyllysine + CO2 (R03425, EC 1.4.4.2). Catalysed by glycine cleavage system P protein (glycine dehydrogenase): gcvP (CKA81_00425).
2. [Protein]-S8-aminomethyldihydrolipoyllysine + Tetrahydrofolate <=> Dihydrolipoylprotein + 5,10-Methylenetetrahydrofolate + Ammonia (R04125, EC 2.1.2.10). Catalysed by glycine cleavage system T protein (aminomethyltransferase): gcvT (CKA81_00415).
3. Dihydrolipoylprotein <=> Lipoylprotein. Dihydrolipoylprotein + NAD+ <=> Lipoylprotein + NADH + H+ (R03815, EC 1.8.1.4). Catalysed by dihydrolipoyl dehydrogenase: lpdA, CKA81_06195, CKA81_08790.
4. From the substrate of step 2: Glycine + Tetrahydrofolate <=> Ammonia + 5,10-Methylenetetrahydrofolate. Glycine + Tetrahydrofolate + NAD+ <=> 5,10-Methylenetetrahydrofolate + Ammonia + CO2 + NADH + H+ (R01221, EC 1.4.1.27). Catalysed by glycine cleavage system P protein (glycine dehydrogenase): gcvP; dihydrolipoyl dehydrogenase: lpdA, CKA81_06195, CKA81_08790; glycine cleavage system T protein (aminomethyltransferase): gcvT; glycine cleavage system H protein: gcvH (CKA81_00420).

Leucine biosynthesis, 2-oxoisovalerate => 2-oxoisocaproate (module M00432, complete in this genome):
1. 3-Methyl-2-oxobutanoic acid + Acetyl-CoA <=> alpha-Isopropylmalate. alpha-Isopropylmalate + CoA <=> Acetyl-CoA + 3-Methyl-2-oxobutanoic acid + H2O (R01213, EC 2.3.3.13). Catalysed by 2-isopropylmalate synthase: leuA (CKA81_14020).
2. alpha-Isopropylmalate => (2R,3S)-3-Isopropylmalate. alpha-Isopropylmalate <=> 2-Isopropylmaleate + H2O (R03968, EC 4.2.1.33). Catalysed by 3-isopropylmalate/(R)-2-methylmalate dehydratase large subunit: leuC (CKA81_05060); 3-isopropylmalate/(R)-2-methylmalate dehydratase small subunit: leuD (CKA81_05065). Then: (2R,3S)-3-Isopropylmalate <=> 2-Isopropylmaleate + H2O (R04001, EC 4.2.1.33). Catalysed by 3-isopropylmalate/(R)-2-methylmalate dehydratase large subunit: leuC; 3-isopropylmalate/(R)-2-methylmalate dehydratase small subunit: leuD.
3. (2R,3S)-3-Isopropylmalate <=> 4-Methyl-2-oxopentanoate. (2R,3S)-3-Isopropylmalate + NAD+ <=> (2S)-2-Isopropyl-3-oxosuccinate + NADH + H+ (R04426, EC 1.1.1.85). Catalysed by 3-isopropylmalate dehydrogenase: leuB (CKA81_05070). Then: 4-Methyl-2-oxopentanoate + CO2 <=> (2S)-2-Isopropyl-3-oxosuccinate (R01652). Non-enzymatic.

dTDP-L-Rha biosynthesis, Glc-1P => dTDP-L-Rha (module M00793, complete in this genome):
1. D-Glucose 1-phosphate <=> dTDP-glucose. dTTP + D-Glucose 1-phosphate <=> Diphosphate + dTDP-glucose (R02328, EC 2.7.7.24). Catalysed by glucose-1-phosphate thymidylyltransferase: rfbA (CKA81_13215).
2. dTDP-glucose <=> dTDP-4-oxo-6-deoxy-D-glucose. dTDP-glucose <=> dTDP-4-oxo-6-deoxy-D-glucose + H2O (R06513, EC 4.2.1.46). Catalysed by dTDP-glucose 4,6-dehydratase: CKA81_13395.
3. dTDP-4-oxo-6-deoxy-D-glucose <=> dTDP-4-dehydro-beta-L-rhamnose (R06514, EC 5.1.3.13). Catalysed by dTDP-4-dehydrorhamnose 3,5-epimerase: rfbC (CKA81_13485).
4. dTDP-4-dehydro-beta-L-rhamnose <=> dTDP-L-rhamnose. dTDP-L-rhamnose + NADP+ <=> dTDP-4-dehydro-beta-L-rhamnose + NADPH + H+ (R02777, EC 1.1.1.133). Catalysed by dTDP-4-dehydrorhamnose reductase: rfbD (CKA81_13480).

Guanine ribonucleotide degradation, GMP => Urate (module M00959, complete in this genome):
1. GMP <=> Guanosine. GMP + H2O <=> Guanosine + Orthophosphate (R01227, EC 3.1.3.5). Catalysed by 5'/3'-nucleotidase: CKA81_06420.
2. Guanosine <=> Guanine. Guanosine + Orthophosphate <=> Guanine + alpha-D-Ribose 1-phosphate (R02147, EC 2.4.2.1). Catalysed by purine-nucleoside/S-methyl-5'-thioadenosine phosphorylase / adenosine deaminase: CKA81_08055.
3. Guanine <=> Xanthine. Guanine + H2O <=> Xanthine + Ammonia (R01676, EC 3.5.4.3). Catalysed by guanine deaminase: guaD (CKA81_14565).
4. Xanthine <=> Urate. Reaction R02103 (xdhA, xdhB), as in step 7 of module M00958.

UDP-MurNAc biosynthesis, Fru-6P => UDP-MurNAc (module M00995, complete in this genome):
1. D-Fructose 6-phosphate <=> D-Glucosamine 6-phosphate. L-Glutamine + D-Fructose 6-phosphate <=> L-Glutamate + D-Glucosamine 6-phosphate (R00768, EC 2.6.1.16). Catalysed by glutamine---fructose-6-phosphate transaminase (isomerizing): glmS (CKA81_15125).
2. D-Glucosamine 6-phosphate <=> alpha-D-Glucosamine 1-phosphate. Reaction R02060.
3. alpha-D-Glucosamine 1-phosphate <=> N-Acetyl-alpha-D-glucosamine 1-phosphate. Acetyl-CoA + alpha-D-Glucosamine 1-phosphate <=> CoA + N-Acetyl-alpha-D-glucosamine 1-phosphate (R05332, EC 2.3.1.157). Catalysed by bifunctional UDP-N-acetylglucosamine pyrophosphorylase / glucosamine-1-phosphate N-acetyltransferase: glmU (CKA81_15105).
4. N-Acetyl-alpha-D-glucosamine 1-phosphate <=> UDP-N-acetyl-alpha-D-glucosamine. UTP + N-Acetyl-alpha-D-glucosamine 1-phosphate <=> Diphosphate + UDP-N-acetyl-alpha-D-glucosamine (R00416, EC 2.7.7.23). Catalysed by bifunctional UDP-N-acetylglucosamine pyrophosphorylase / glucosamine-1-phosphate N-acetyltransferase: glmU.
5. UDP-N-acetyl-alpha-D-glucosamine <=> UDP-N-acetyl-3-(1-carboxyvinyl)-D-glucosamine. Phosphoenolpyruvate + UDP-N-acetyl-alpha-D-glucosamine <=> UDP-N-acetyl-3-(1-carboxyvinyl)-D-glucosamine + Orthophosphate (R00660, EC 2.5.1.7). Catalysed by UDP-N-acetylglucosamine 1-carboxyvinyltransferase: murA (CKA81_13665).
6. UDP-N-acetyl-3-(1-carboxyvinyl)-D-glucosamine <=> UDP-N-acetylmuramate. Reaction R03191 or R03192.

Tryptophan biosynthesis, chorismate => tryptophan (module M00023, complete in this genome):
1. Chorismate <=> Anthranilate. Reaction R00985 or R00986.
2. Anthranilate <=> N-(5-Phospho-D-ribosyl)anthranilate. N-(5-Phospho-D-ribosyl)anthranilate + Diphosphate <=> Anthranilate + 5-Phospho-alpha-D-ribose 1-diphosphate (R01073, EC 2.4.2.18). Catalysed by anthranilate phosphoribosyltransferase: trpD (CKA81_12220).
3. N-(5-Phospho-D-ribosyl)anthranilate <=> 1-(2-Carboxyphenylamino)-1-deoxy-D-ribulose 5-phosphate. Reaction R03509.
4. 1-(2-Carboxyphenylamino)-1-deoxy-D-ribulose 5-phosphate <=> Indoleglycerol phosphate. 1-(2-Carboxyphenylamino)-1-deoxy-D-ribulose 5-phosphate <=> Indoleglycerol phosphate + CO2 + H2O (R03508, EC 4.1.1.48). Catalysed by indole-3-glycerol phosphate synthase: CKA81_12225.
5. Indoleglycerol phosphate <=> L-Tryptophan. L-Serine + Indoleglycerol phosphate <=> L-Tryptophan + D-Glyceraldehyde 3-phosphate + H2O (R02722, EC 4.2.1.20). Catalysed by tryptophan synthase beta chain: trpB (CKA81_02265).

Phenylalanine biosynthesis, chorismate => phenylpyruvate => phenylalanine (module M00024, complete in this genome):
1. Chorismate <=> Prephenate (R01715, EC 5.4.99.5). Catalysed by chorismate mutase / prephenate dehydratase: pheA (CKA81_07245).
2. Prephenate <=> Phenylpyruvate. Prephenate <=> Phenylpyruvate + H2O + CO2 (R01373, EC 4.2.1.51). Catalysed by chorismate mutase / prephenate dehydratase: pheA.
3. Phenylpyruvate <=> L-Phenylalanine. L-Phenylalanine + 2-Oxoglutarate <=> Phenylpyruvate + L-Glutamate (R00694, EC 2.6.1.57). Catalysed by aromatic-amino-acid transaminase: CKA81_04070.

ADP-LDmanHep biosynthesis, sedoheptulose-7P => ADP-LDmanHep (module M00064, complete in this genome):
1. Sedoheptulose 7-phosphate <=> D-glycero-beta-D-manno-Heptose 7-phosphate (R05645, EC 5.3.1.28). Catalysed by D-sedoheptulose 7-phosphate isomerase: CKA81_15900.
2. D-glycero-beta-D-manno-Heptose 7-phosphate <=> D-glycero-beta-D-manno-Heptose 1,7-bisphosphate. ATP + D-glycero-beta-D-manno-Heptose 7-phosphate <=> ADP + D-glycero-beta-D-manno-Heptose 1,7-bisphosphate (R05646, EC 2.7.1.167). Catalysed by D-glycero-beta-D-manno-heptose-7-phosphate kinase: rfaE1 (CKA81_07200).
3. D-glycero-beta-D-manno-Heptose 1,7-bisphosphate <=> D-glycero-beta-D-manno-Heptose 1-phosphate. Reaction R05647.
4. D-glycero-beta-D-manno-Heptose 1-phosphate <=> ADP-D-glycero-beta-D-manno-heptose. Reaction R05644.
5. ADP-D-glycero-beta-D-manno-heptose <=> ADP-L-glycero-beta-D-manno-heptose (R05176, EC 5.1.3.20). Catalysed by ADP-L-glycero-D-manno-heptose 6-epimerase: rfaD (CKA81_07195).

Pentose phosphate pathway, non-oxidative phase, fructose-6P => ribose-5P (module M00007, complete in this genome):
1. D-Fructose 6-phosphate + D-Glyceraldehyde 3-phosphate <=> D-Erythrose 4-phosphate + D-Xylulose 5-phosphate (R01067, EC 2.2.1.1). Catalysed by transketolase: tkt (CKA81_00960).
